One subsystem of Path2Models BMID000000140599, a genome-scale metabolic model of Deinococcus geothermalis (strain DSM 11300): 1 reaction and 2 genes.
The model assigns no subsystems; reactions are grouped by the KEGG pathway of their KEGG reaction, so a group may be only a fragment of its pathway. Arrows are two-way because the pipeline did not curate directions.

reaction | equation | compartment | EC | gene rule | PMID
R08034 | 2,4-Diamino-6-nitrotoluene <=> 2,4-Diamino-6-hydroxylaminotoluene | intracellular | 1.12.7.2, 1.12.99.6, 1.2.7.1, 1.2.7.4, 1.2.99.2, 2.1.1.245 | Dgeo_1946 or Dgeo_1948 | -

Genes: Dgeo_1946, Dgeo_1948

Subsystem: Nitrotoluene degradation